One subsystem of Acinetobacter_sp._ADP1_SEED_model (yw595/SEED), a genome-scale metabolic model of Acinetobacter baylyi ADP1: 12 reactions and 21 genes.
The model file names no subsystems; reactions are grouped by the subsystem or pathway that their identifiers have in BiGG, VMH, KEGG or MetaCyc, so a group may be only a fragment of its pathway.

1. benzoate 1,2-dioxygenase, EC 1.14.12.10
   NADH + O2 + H+ + Benzoate -> NAD + cis-1,2-dihydroxybenzoate  (cytosol)
   Genes: peg.794 and peg.795 and peg.796

2. cis-1,2-dihydroxycyclohexa-3,5-diene-1-carboxylate:NAD+, EC 1.3.1.25
   NAD + cis-1,2-dihydroxybenzoate -> NADH + CO2 + Catechol  (cytosol)
   Genes: peg.797

3. Catechol:oxygen 1,2-oxidoreductase(decyclizing), EC 1.13.11.1
   O2 + Catechol -> 2 H+ + cis,cis-Muconate  (cytosol)
   Genes: peg.799

4. 4-hydroxybenzoate,NADH:oxygen oxidoreductase (3-hydroxylating), EC 1.14.13.2
   NADPH + O2 + H+ + 4-Hydroxybenzoate -> H2O + NADP + Protocatechuate  (cytosol)
   Genes: peg.1645

5. Protocatechuate:oxygen 3,4-oxidoreductase (decyclizing), EC 1.13.11.3
   O2 + Protocatechuate -> 2 H+ + 3-Carboxy-cis,cis-muconate  (cytosol)
   Genes: peg.1637 and peg.1638

6. 2-Carboxy-2,5-dihydro-5-oxofuran-2-acetate lyase (decyclizing), EC 5.5.1.2
   4-Carboxymuconolactone <-> H+ + 3-Carboxy-cis,cis-muconate  (cytosol)
   Genes: peg.1633

7. dicarboxylate enoyl-coa hydratase (c7:0), EC 4.2.1.-
   H2O + 6-Carboxyhex-2-enoyl-CoA -> 3-Hydroxypimelyl-CoA  (cytosol)
   Genes: peg.1619

8. 3-hydroxypimeloyl-CoA:NAD+ oxidoreductase, EC 1.1.1.259
   NAD + 3-Hydroxypimelyl-CoA -> NADH + H+ + 3-Ketopimelyl-CoA  (cytosol)
   Genes: peg.1617

9. dicarboxylate 3oxoacyl-coa thiolase (c7:0), EC 2.3.1.-
   CoA + 3-Ketopimelyl-CoA <-> Acetyl-CoA + Glutaryl-CoA  (cytosol)
   Genes: peg.1616

10. 4-Carboxymuconolactone carboxy-lyase, EC 4.1.1.44
   H+ + 4-Carboxymuconolactone -> CO2 + 3-oxoadipate-enol-lactone  (cytosol)
   Genes: peg.1636

11. 4-Carboxymethylbut-3-en-4-olide enol-lactonohydrolase, EC 3.1.1.24
   H2O + 3-oxoadipate-enol-lactone <-> H+ + 3-Oxoadipate  (cytosol)
   Genes: (peg.1634) or (peg.867)

12. Succinyl-CoA:3-oxoadipate CoA-transferase, EC 2.8.3.6
   Succinyl-CoA + 3-Oxoadipate <-> Succinate + 3-Oxoadipyl-CoA  (cytosol)
   Genes: (peg.1622 and peg.1623) or (peg.864 and peg.865) or (peg.1630 and peg.1631)

Subsystem: Benzoate degradation